One subsystem of KBase model GCF_000013045.1, a genome-scale metabolic model of Salinibacter ruber DSM 13855: 8 reactions and 11 genes.
The model file names no subsystems; reactions are grouped by the subsystem or pathway that their identifiers have in BiGG, VMH, KEGG or MetaCyc, so a group may be only a fragment of its pathway.

1. succinate dehyrdogenase
   FADH2 + Ubiquinone-8 → FAD + H+ + Ubiquinol-8  (cytosol)
   Genes: (SRU_0484 and SRU_0485 and SRU_2444) or SRU_0487

2. quinone reductase, EC 1.6.5.2, 1.6.5.3
   NADH + H+ + 2-Demethylmenaquinone 8 → NAD + 2-Demethylmenaquinol 8  (cytosol)
   Genes: SRU_2211 or SRU_2058

3. NAD(P) transhydrogenase, EC 1.6.1.1
   NADH [cytosol] + NADP [cytosol] + 2 H+ [extracellular space] ⇌ NAD [cytosol] + NADPH [cytosol] + 2 H+ [cytosol]
   Genes: SRU_2206 and SRU_2205 and SRU_2204

4. lactate oxidation, EC 1.1.2.3
   L-Lactate + Ubiquinone-8 → Pyruvate + Ubiquinol-8  (cytosol)
   Genes: SRU_0681

5. NADH dehydrogenase (menaquinone-8 & 0 protons), EC 1.6.5.3
   NADH + H+ + Menaquinone 8 → NAD + Menaquinol 8  (cytosol)
   Genes: SRU_2211 or SRU_2058

6. cytochrome oxidase bd (menaquinol-8: 2 protons)
   0.5 O2 [cytosol] + 2 H+ [cytosol] + Menaquinol 8 [cytosol] → H2O [cytosol] + 2 H+ [extracellular space] + Menaquinone 8 [cytosol]
   Genes: SRU_0487

7. glycerol-3-phosphate dehydrogenase (menaquinone-8), EC 1.1.99.5
   Glycerol-3-phosphate + Menaquinone 8 → Glycerone-phosphate + Menaquinol 8  (cytosol)
   Genes: SRU_1463

8. L-Lactate dehydrogenase (menaquinone), EC 1.1.2.3
   L-Lactate + Menaquinone 8 → Pyruvate + Menaquinol 8  (cytosol)
   Genes: SRU_0681

Genes: SRU_0484, SRU_0485, SRU_2444, SRU_0487, SRU_2211, SRU_2058, SRU_2206, SRU_2205, SRU_2204, SRU_0681, SRU_1463

Subsystem: Oxidative Phosphorylation